One subsystem of UWOPS05-227.2 (cdanielmachado/yeast_36_strains), a genome-scale metabolic model of Saccharomyces cerevisiae S288C: 12 reactions and 17 genes.
The model file names no subsystems; reactions are grouped by the subsystem or pathway that their identifiers have in BiGG, VMH, KEGG or MetaCyc, so a group may be only a fragment of its pathway.

- D-Glucose 6-phosphate + NADP+ → 6-phospho-D-glucono-1,5-lactone + H+ + NADPH in the cytosol. Glucose 6-phosphate dehydrogenase (EC 1.1.1.363, 1.1.1.49), encoded by ZWF1.
- 6-phospho-D-glucono-1,5-lactone + H2O → 6-Phospho-D-gluconate + H+ in the cytosol. 6-phosphogluconolactonase (EC 3.1.1.31), encoded by SOL4 or SOL1 or SOL3 or SOL2.
- 6-Phospho-D-gluconate + NADP+ → CO2 + NADPH + D-Ribulose 5-phosphate in the cytosol. Phosphogluconate dehydrogenase (EC 1.1.1.351, 1.1.1.44), encoded by GND2 or GND1.
- D-Ribulose 5-phosphate ⇌ D-Xylulose 5-phosphate in the cytosol. Ribulose 5-phosphate 3-epimerase (EC 5.1.3.1), encoded by RPE1.
- Alpha-D-Ribose 5-phosphate + D-Xylulose 5-phosphate ⇌ Glyceraldehyde 3-phosphate + Sedoheptulose 7-phosphate in the cytosol. Transketolase (EC 2.2.1.1), encoded by TKL2 or TKL1.
- Glyceraldehyde 3-phosphate + Sedoheptulose 7-phosphate ⇌ D-Erythrose 4-phosphate + D-Fructose 6-phosphate in the cytosol. Transaldolase (EC 2.2.1.2), encoded by TAL1 or NQM1.
- Sedoheptulose 1,7-bisphosphate ⇌ Dihydroxyacetone phosphate + D-Erythrose 4-phosphate in the cytosol. Sedoheptulose 1,7-bisphosphate D-glyceraldehyde-3-phosphate-lyase (EC 4.1.2, 4.1.2.13), encoded by FBA1.
- D-Erythrose 4-phosphate + D-Xylulose 5-phosphate ⇌ D-Fructose 6-phosphate + Glyceraldehyde 3-phosphate in the cytosol. Transketolase (EC 2.2.1.1), encoded by TKL1 or TKL2.
- ATP + Sedoheptulose 7-phosphate → ADP + H+ + Sedoheptulose 1,7-bisphosphate in the cytosol. Phosphofructokinase (s7p) (EC 2.7.1, 2.7.1.11), encoded by PFK1 and PFK2.
- Alpha-D-Ribose 5-phosphate ⇌ D-Ribulose 5-phosphate in the cytosol. Ribose-5-phosphate isomerase (EC 5.3.1.6), encoded by RKI1.
- D-Glucose 6-phosphate + NADP+ → 6-phospho-D-glucono-1,5-lactone + H+ + NADPH in the endoplasmic reticulum. Glucose 6 phosphate dehydrogenase  endoplasmic reticulum (EC 1.1.1.363, 1.1.1.49), no gene assigned.
- D-Glucose 6-phosphate ⇌ Beta D glucose 6 phosphate in the cytosol. Glucose 6 phosphate isomerase (EC 5.1.3.15, 5.3.1.9), encoded by PGI1.

Genes: FBA1, ZWF1, PGI1, GND2, GND1, PFK1, PFK2, SOL4, SOL1, SOL3, SOL2, RPE1, RKI1, TAL1, NQM1, TKL2, TKL1

Subsystem: Pentose phosphate pathway